KBase model GCF_000183345.1: Lysine degradation
Organism: Escherichia coli O83:H1 str. NRG 857C
4 reactions and 4 genes.
The model file names no subsystems; reactions are grouped by the subsystem or pathway that their identifiers have in BiGG, VMH, KEGG or MetaCyc, so a group may be only a fragment of its pathway.

1. L-lysine carboxy-lyase (cadaverine-forming), EC 4.1.1.18
   L-Lysine + H+ -> CO2 + Cadaverine  (cytosol)
   Genes: NRG857_20725 or NRG857_00950
   KEGG R00462

2. 6-Amino-2-oxohexanoate cyclation
   2-Oxo-6-aminocaproate -> H2O + H+ + delta1-Piperideine-2-carboxylate  (cytosol)
   KEGG R04175

3. L-Lysine 2,3-aminomutase, EC 5.4.3.2
   L-Lysine <-> L-beta-Lysine  (cytosol)
   Genes: NRG857_21090
   KEGG R00461

4. Butanoyl-CoA:(acceptor) 2,3-oxidoreductase, EC 1.3.1.44, 1.3.8.1
   NADH + H+ + Crotonyl-CoA -> NAD + Butyryl-CoA  (cytosol)
   Genes: NRG857_01220
   KEGG R01171